# Cardiolipin Biosynthesis CL(20:0/20:0/20:1(11Z)/20:1(11Z)) (SMP0082168, PW083184)

Organism: Arabidopsis thaliana
Category: Metabolic

## Summary
Cardiolipin (CL) is an important component of the inner mitochondrial membrane, and it is essential for the optimal function of numerous enzymes that are involved in mitochondrial energy metabolism (Wikipedia). Cardiolipin biosynthesis occurs mainly in the mitochondria. All membrane-localized enzymes are coloured dark green in the image. First, dihydroxyacetone phosphate (or glycerone phosphate) from glycolysis is used by the chloroplastic enzyme glycerol-3-phosphate dehydrogenase [NAD(+)] to synthesize sn-glycerol 3-phosphate. Second, the mitochondrial enzyme glycerol-3-phosphate acyltransferase esterifies an acyl-group to the sn-1 position of sn-glycerol 3-phosphate to form 1-acyl-sn-glycerol 3-phosphate (lysophosphatidic acid or LPA). Third, the enzyme 1-acyl-sn-glycerol-3-phosphate acyltransferase converts LPA into phosphatidic acid (PA or 1,2-diacyl-sn-glycerol 3-phosphate) by esterifying an acyl-group to the sn-2 position of the glycerol backbone. PA is then transferred to the inner mitochondrial membrane to continue cardiolipin synthesis. Fourth, magnesium-dependent phosphatidate cytidylyltransferase catalyzes the conversion of PA into CDP-diacylglycerol. Fifth, CDP-diacylglycerol--glycerol-3-phosphate 3-phosphatidyltransferase synthesizes phosphatidylglycerophosphate (PGP). Sixth, phosphatidylglycerophosphatase and protein-tyrosine phosphatase dephosphorylates PGP to form phosphatidylglycerol (PG). Last, cardiolipin synthase catalyzes the synthesis of cardiolipin by transferring a phosphatidyl group from a second CDP-diacylglycerol to PG. It requires a divalent metal cation cofactor.

## Reactions and transport
1. NADH + Dihydroxyacetone phosphate + Hydrogen Ion => NAD + Glycerol 3-phosphate; enzyme: Glycerol-3-phosphate dehydrogenase [NAD(+)], chloroplastic (DHAPRD)
2. Eicosanoyl-CoA + Glycerol 3-phosphate => Coenzyme A + LPA(20:0/0:0); enzyme: glycerol-3-phosphate acyltransferase 1 (GPAT1)
3. Eicosanoyl-CoA + LPA(20:0/0:0) => Coenzyme A + PA(20:0/20:0); enzyme: 1-acyl-sn-glycerol-3-phosphate acyltransferase 3 (LPAT3)
4. Transport: PA(20:0/20:0) [Mitochondrial Outer Membrane] => PA(20:0/20:0) [Mitochondrial Inner Membrane]
5. Cytidine triphosphate + PA(20:0/20:0) => CDP-DG(20:0/20:0) + Pyrophosphate; enzyme: Phosphatidate cytidylyltransferase 1 (CDS1); EC 2.7.7.41
6. CDP-DG(20:0/20:0) + Glycerol 3-phosphate => Cytidine monophosphate + PGP(20:0/20:0); enzyme: CDP-diacylglycerol--glycerol-3-phosphate 3-phosphatidyltransferase 1, chloroplastic (PGP1); EC 2.7.8.5
7. Water + PGP(20:0/20:0) => PG(20:0/20:0) + Phosphate; enzyme: Putative dual specificity protein phosphatase DSP8 (AT2G35680)
8. PG(20:0/20:0) + CDP-DG(20:1(11Z)/20:1(11Z)) => Cytidine monophosphate + CL(20:0/20:0/20:1(11Z)/20:1(11Z)); enzyme: Cardiolipin synthase (CMP-forming), mitochondrial (CLS)

## Linked pathways
Glycolysis via Dihydroxyacetone phosphate

## Proteins
Cardiolipin synthase (CMP-forming), mitochondrial (CLS, Q93YW7); Phosphatidate cytidylyltransferase 1 (CDS1, O04928); 1-acyl-sn-glycerol-3-phosphate acyltransferase 3 (LPAT3, Q9SYC8); Putative dual specificity protein phosphatase DSP8 (AT2G35680, Q9ZQP1); glycerol-3-phosphate acyltransferase 1 (GPAT1, Q9SHJ5); CDP-diacylglycerol--glycerol-3-phosphate 3-phosphatidyltransferase 1, chloroplastic (PGP1, O80952); Glycerol-3-phosphate dehydrogenase [NAD(+)] 1, chloroplastic (DHAPRD, Q9SCX9)

## Metabolites
CDP-DG(20:0/20:0); CDP-DG(20:1(11Z)/20:1(11Z)); CL(20:0/20:0/20:1(11Z)/20:1(11Z)); Coenzyme A; Cytidine monophosphate; Cytidine triphosphate; Dihydroxyacetone phosphate; Eicosanoyl-CoA; Glycerol 3-phosphate; Hydrogen Ion; LPA(20:0/0:0); NAD; NADH; PA(20:0/20:0); PG(20:0/20:0); PGP(20:0/20:0); Phosphate; Pyrophosphate; Water